KBase model GCF_000145035.1: Phenylalanine, tyrosine and tryptophan biosynthesis
Organism: Butyrivibrio proteoclasticus B316
19 reactions and 17 genes.
The model file names no subsystems; reactions are grouped by the subsystem or pathway that their identifiers have in BiGG, VMH, KEGG or MetaCyc, so a group may be only a fragment of its pathway.

reaction | equation | compartment | EC | gene rule | PMID
rxn01739_c0: ATP:shikimate 3-phosphotransferase | ATP + Shikimate ⇌ ADP + H+ + 3-phosphoshikimate | cytosol | 2.7.1.71 | BPR_RS10375 | -
rxn02476_c0: Phosphoenolpyruvate:3-phosphoshikimate 5-O-(1-carboxyvinyl)-transferase | Phosphoenolpyruvate + 3-phosphoshikimate ⇌ Phosphate + 5-O--1-Carboxyvinyl-3-phosphoshikimate | cytosol | 2.5.1.19 | BPR_RS05585 | -
rxn01255_c0: 5-O-(1-Carboxyvinyl)-3-phosphoshikimate phosphate-lyase (chorismate-forming) | 5-O--1-Carboxyvinyl-3-phosphoshikimate → Phosphate + Chorismate | cytosol | 4.2.3.5 | BPR_RS06780 | -
rxn00727_c0: Chorismate pyruvate-lyase (amino-accepting) | L-Glutamine + Chorismate → Pyruvate + L-Glutamate + H+ + Anthranilate | cytosol | 4.1.3.27 | BPR_RS11805 and BPR_RS11810 | -
rxn00791_c0: N-(5-Phospho-D-ribosyl)anthranilate:pyrophosphate phosphoribosyl-transferase | Anthranilate + PRPP → PPi + H+ + N-5-phosphoribosyl-anthranilate | cytosol | 2.4.2.18 | BPR_RS00060 | -
rxn02508_c0: N-(5-Phospho-beta-D-ribosyl)anthranilate ketol-isomerase | N-5-phosphoribosyl-anthranilate ⇌ 1-(2-carboxyphenylamino)-1-deoxyribulose 5-phosphate | cytosol | 5.3.1.24 | BPR_RS00050 | -
rxn02507_c0: 1-(2-Carboxyphenylamino)-1-deoxy-D-ribulose-5-phosphate carboxy-lyase(cyclizing) | H+ + 1-(2-carboxyphenylamino)-1-deoxyribulose 5-phosphate → H2O + CO2 + Indoleglycerol phosphate | cytosol | 4.1.1.48 | BPR_RS00055 | -
rxn01682_c0: (1S,2R)-1-C-(indol-3-yl)glycerol 3-phosphate D-glyceraldehyde-3-phosphate-lyase | Indoleglycerol phosphate ⇌ Glyceraldehyde3-phosphate + indol | cytosol | 4.1.2.8, 4.2.1.20 | BPR_RS00040 and BPR_RS00045 | -
rxn00474_c0: L-serine hydro-lyase (adding indole; L-tryptophan-forming) | L-Serine + indol → H2O + L-Tryptophan | cytosol | 4.2.1.122, 4.2.1.20 | BPR_RS00040 and BPR_RS00045 | -
rxn00726_c0: chorismate pyruvate-lyase (amino-accepting; anthranilate-forming) | NH3 + Chorismate → H2O + Pyruvate + H+ + Anthranilate | cytosol | 4.1.3.27 | BPR_RS11805 and BPR_RS11810 | -
rxn01256_c0: Chorismate pyruvatemutase | Chorismate → Prephenate | cytosol | 5.4.99.5 | - | -
rxn01268_c0: Prephenate:NAD+ oxidoreductase(decarboxylating) | NAD + Prephenate → NADH + CO2 + p-hydroxyphenylpyruvate | cytosol | 1.3.1.12 | BPR_RS05590 | -
rxn01269_c0: Prephenate:NADP+ oxidoreductase(decarboxylating) | NADP + Prephenate → NADPH + CO2 + p-hydroxyphenylpyruvate | cytosol | 1.3.1.13 | BPR_RS05590 | -
rxn01000_c0: prephenate hydro-lyase (decarboxylating; phenylpyruvate-forming) | H+ + Prephenate → H2O + CO2 + Phenylpyruvate | cytosol | 4.2.1.51, 4.2.1.91 | BPR_RS08785 | -
rxn01270_c0: L-arogenate:2-oxoglutarate aminotransferase | Oxaloacetate + Pretyrosine ⇌ L-Aspartate + Prephenate | cytosol | 2.6.1.57, 2.6.1.78 | BPR_RS13365 | -
rxn01740_c0: Shikimate:NADP+ 3-oxidoreductase | NADP + Shikimate ⇌ NADPH + H+ + 3-Dehydroshikimate | cytosol | 1.1.1.25, 1.1.1.282 | BPR_RS09390 | -
rxn01332_c0: Phosphoenolpyruvate:D-erythrose-4-phosphate C-(1-carboxyvinyl)transferase (phosphate hydrolysing, 2-carboxy-2-oxoethyl-forming) | H2O + Phosphoenolpyruvate + D-Erythrose4-phosphate → Phosphate + DAHP | cytosol | 2.5.1.54, 4.1.2.15 | BPR_RS06355 | -
rxn02212_c0: 2-Dehydro-3-deoxy-D-arabino-heptonate 7-phosphate phosphate-lyase (cyclyzing) | DAHP → Phosphate + 5-Dehydroquinate | cytosol | 4.2.3.4 | BPR_RS07505 | -
rxn02213_c0: 3-Dehydroquinate hydro-lyase | 5-Dehydroquinate → H2O + 3-Dehydroshikimate | cytosol | 4.2.1.10 | BPR_RS04320 | -

Genes: BPR_RS00040, BPR_RS00045, BPR_RS10375, BPR_RS05590, BPR_RS07505, BPR_RS11805, BPR_RS11810, BPR_RS09390, BPR_RS08785, BPR_RS06780, BPR_RS13365, BPR_RS00050, BPR_RS00060, BPR_RS05585, BPR_RS04320, BPR_RS06355, BPR_RS00055